Vitamin B2 metabolism in Carnobacterium maltaromaticum
Subsystem of Carnobacterium_maltaromaticum_S39_bc39_testmultiplegenomes (TheMEMOLab/SalmonMicrobialGenomeAtlas_SMGA), a genome-scale metabolic model of Carnobacterium maltaromaticum. It holds 5 reactions and 12 genes.

reaction | equation | compartment | EC | gene rule | PMID
GTPDPK: GTP diphosphokinase | ATP + GTP → AMP + Guanosine 3-diphosphate 5-triphosphate + proton | cytosol | 2.7.6.5 | (Carnobacterium_maltaromaticum_S39_bc39__testmultiplegenomes.RAST.CDS.2612 or Carnobacterium_maltaromaticum_S39_bc39__testmultiplegenomes.RAST.CDS.2613 or Carnobacterium_maltaromaticum_S39_bc39__testmultiplegenomes.RAST.CDS.2614 or Carnobacterium_maltaromaticum_S39_bc39__testmultiplegenomes.RAST.CDS.2615) or (Carnobacterium_maltaromaticum_S39_bc39__testmultiplegenomes.RAST.CDS.3273 or Carnobacterium_maltaromaticum_S39_bc39__testmultiplegenomes.RAST.CDS.3274) | -
NTD5_a: 5-Nucleotidase (dTMP) | Water + NMN → hydrogenphosphate + N-Ribosylnicotinamide | cytosol | 3.1.3.35, 3.1.3.5, 3.1.3.89 | Carnobacterium_maltaromaticum_S39_bc39__testmultiplegenomes.RAST.CDS.39 or Carnobacterium_maltaromaticum_S39_bc39__testmultiplegenomes.RAST.CDS.40 or Carnobacterium_maltaromaticum_S39_bc39__testmultiplegenomes.RAST.CDS.451 or Carnobacterium_maltaromaticum_S39_bc39__testmultiplegenomes.RAST.CDS.450 | -
RBFK: Riboflavin Kinase | ATP + Riboflavin → ADP + FMN + proton | cytosol | 2.7.1.26 | Carnobacterium_maltaromaticum_S39_bc39__testmultiplegenomes.RAST.CDS.2663 | -
FMNAT: FMN Adenylyltransferase | ATP + FMN + proton → Flavin adenine dinucleotide oxidized + Diphosphate | cytosol | 2.7.7.2 | Carnobacterium_maltaromaticum_S39_bc39__testmultiplegenomes.RAST.CDS.2663 | -
FMNRx2: FMN reductase | FMN + proton + Nicotinamide adenine dinucleotide phosphate - reduced → Reduced FMN + Nicotinamide adenine dinucleotide phosphate | cytosol | 1.5.1.-, 1.5.1.38, 1.5.1.39 | Carnobacterium_maltaromaticum_S39_bc39__testmultiplegenomes.RAST.CDS.2604 | -

Genes: Carnobacterium_maltaromaticum_S39_bc39__testmultiplegenomes.RAST.CDS.2663, Carnobacterium_maltaromaticum_S39_bc39__testmultiplegenomes.RAST.CDS.2604, Carnobacterium_maltaromaticum_S39_bc39__testmultiplegenomes.RAST.CDS.2612, Carnobacterium_maltaromaticum_S39_bc39__testmultiplegenomes.RAST.CDS.2613, Carnobacterium_maltaromaticum_S39_bc39__testmultiplegenomes.RAST.CDS.2614, Carnobacterium_maltaromaticum_S39_bc39__testmultiplegenomes.RAST.CDS.2615, Carnobacterium_maltaromaticum_S39_bc39__testmultiplegenomes.RAST.CDS.3273, Carnobacterium_maltaromaticum_S39_bc39__testmultiplegenomes.RAST.CDS.3274, Carnobacterium_maltaromaticum_S39_bc39__testmultiplegenomes.RAST.CDS.39, Carnobacterium_maltaromaticum_S39_bc39__testmultiplegenomes.RAST.CDS.40, Carnobacterium_maltaromaticum_S39_bc39__testmultiplegenomes.RAST.CDS.451, Carnobacterium_maltaromaticum_S39_bc39__testmultiplegenomes.RAST.CDS.450